699034.5.definedminimal (emmamglass/reconstructor): Benzoate degradation
Organism: an organism or community that the file does not name
5 reactions and 9 genes.
The model file names no subsystems; reactions are grouped by the subsystem or pathway that their identifiers have in BiGG, VMH, KEGG or MetaCyc, so a group may be only a fragment of its pathway.
Gene identifiers with a prefix, such as pnp:IJ22_48610, appear to be sequence matches in KEGG and can belong to other species.

1. 2-Hydroxymuconate-Semialdehyde Formylhydrolase (rxn01896_c), EC 3.7.1.9
   2-Hydroxymuconic semialdehyde + H2O -> Formate + H+ + Oxopent-4-enoate  (cytosol)
   Genes: pnp:IJ22_48610

2. (S)-3-Hydroxybutanoyl-CoA:NADP+ oxidoreductase (rxn34632_c), EC 1.1.1.157
   NADPH + H+ + Acetoacetyl-CoA <-> (S)-3-Hydroxybutyryl-CoA + NADP  (cytosol)
   Genes: cdf:CD630_10580

3. 4-Carboxymuconolactone carboxy-lyase (rxn02483_c), EC 4.1.1.44
   4-Carboxymuconolactone + H+ -> CO2 + 3-oxoadipate-enol-lactone  (cytosol)
   Genes: rsc:RCFBP_11121 or mhu:Mhun_2735

4. 4-Carboxymethylbut-3-en-4-olide enol-lactonohydrolase (rxn02144_c), EC 3.1.1.24
   3-oxoadipate-enol-lactone + H2O <-> 3-Oxoadipate + H+  (cytosol)
   Genes: mett:CIT01_04380 or bcl:ABC1120 or prt:AUC31_05655 or play:DNR44_016215

5. 2,5-Dihydro-5-oxofuran-2-acetate lyase (decyclizing) (rxn15641_c), EC 5.5.1.1
   cis,cis-Muconate + H+ <-> (+)-Muconolactone  (cytosol)
   Genes: psuu:Psuf_018500